1260918.5 (emmamglass/ProbioticsAndWomensHealth): Carbon fixation pathways in prokaryotes
Organism: Mycobacterium fragae
4 reactions and 9 genes.
The model file names no subsystems; reactions are grouped by the subsystem or pathway that their identifiers have in BiGG, VMH, KEGG or MetaCyc, so a group may be only a fragment of its pathway.
Identifiers like rrs:RoseRS_4175 are KEGG genes, often of other species, which seem to stand in for this genome's matching genes.

- Succinyl-CoA + L-Malate ⇌ Malyl-CoA + Succinate in the cytosol. Succinyl-Coa:Malate Coa-Transferase (EC 2.8.3.-, 2.8.3.22), encoded by rrs:RoseRS_4175 or rca:Rcas_0910.
- NADP + Propionyl-CoA ⇌ NADPH + H+ + Acrylyl-CoA in the cytosol. Propanoyl-Coa:Nadp+ 2-Oxidoreductase, Nucleus (EC 1.3.1.-, 1.3.1.84), encoded by sur:STAUR_8160 or pses:PSCI_5565 or mnv:MNVI_29690.
- Mesaconyl-CoA ⇌ (E)-3-carboxybut-2-enoyl-CoA in the cytosol. Mesaconyl-Coa C1,C4-Coa-Mutase (EC 2.8.3.-, 5.4.1.3), encoded by mxe:MYXE_16820.
- (E)-3-carboxybut-2-enoyl-CoA + H2O ⇌ L-Citramalyl-CoA in the cytosol. (3S)-citramalyl-CoA hydro-lyase (mesaconyl-C4-CoA-forming) (EC 4.2.1.153), encoded by mva:Mvan_0531 or bgp:BGL_1c14840 or hak:KO116_00799.

Genes: mva:Mvan_0531, bgp:BGL_1c14840, hak:KO116_00799, rrs:RoseRS_4175, rca:Rcas_0910, sur:STAUR_8160, pses:PSCI_5565, mnv:MNVI_29690, mxe:MYXE_16820